Organism: Saccharomyces cerevisiae S288C
Source: YMDB

Proteins:
Diacylglycerol O-acyltransferase 1 (DGA1, YOR245C, Q08650); Probable 1-acyl-sn-glycerol-3-phosphate acyltransferase (SLC1, YDL052C, P33333); Glycerol-3-phosphate O-acyltransferase 1 (GPT1, YBL011W, P32784); Glycerol-3-phosphate O-acyltransferase 2 (GPT2, YKR067W, P36148); Lysophospholipid acyltransferase (ALE1, YOR175C, Q08548); CTP-dependent diacylglycerol kinase 1 (DGK1, YOR311C, Q12382); Sterol esterase TGL1 (TGL1, YKL140W, P34163); Lipase 2 (TGL2, YDR058C, P54857); Lipase 3 (TGL3, YMR313C, P40308); Lipase 5 (TGL5, YOR081C, Q12043); Lipase 4 (TGL4, YKR089C, P36165); Monoglyceride lipase (YJU3, YKL094W, P28321); Phosphatidic acid phosphohydrolase 1 (PAH1, YMR165C, P32567); Lysophosphatidic acid:oleoyl-CoA acyltransferase 1 (LOA1, YPR139C, Q06508)

Metabolites:
Coenzyme A; CDP; Palmitic acid; Glycerol 3-phosphate; Cytidine triphosphate; Glycerol; cerotic acid; hydron; water; phosphate; PA(16:0/16:1(9Z)); DG(10:0/12:0/0:0); LPA(10:0/0:0); PA(10:0/12:0); TG(10:0/12:0/22:1(13Z)); MG(22:1(13Z)/0:0/0:0)

Reactions of these enzymes among the pathway's metabolites:
1. DG(10:0/12:0/0:0) + Cytidine triphosphate => PA(10:0/12:0) + hydron + CDP; enzyme: CTP-dependent diacylglycerol kinase 1 (DGK1)
2. PA(10:0/12:0) + water => DG(10:0/12:0/0:0) + phosphate; enzyme: Phosphatidic acid phosphohydrolase 1 (PAH1)
3. DG(10:0/12:0/0:0) + water => hydron + Palmitic acid + MG(22:1(13Z)/0:0/0:0); enzyme: Lipase 3 (TGL3)
4. MG(22:1(13Z)/0:0/0:0) + water => Palmitic acid + hydron + Glycerol; enzyme: Monoglyceride lipase (YJU3)

Pathway: Triacylglycerol metabolism TG(10:0/12:0/22:1(13Z)) (PW007656)